One subsystem of Lactobacillus hilgardii DSM 20176 = ATCC 8290 (Tjmoutinho/Lactobacillus), a genome-scale metabolic model of Lentilactobacillus hilgardii DSM 20176 = ATCC 8290: 5 reactions and 4 genes.
The model file names no subsystems; reactions are grouped by the subsystem or pathway that their identifiers have in BiGG, VMH, KEGG or MetaCyc, so a group may be only a fragment of its pathway.

1. (2S,3S)-3-hydroxy-2-methylbutanoyl-CoA:NAD+ oxidoreductase, EC 1.1.1.178, 1.1.1.35
   NAD + 2-methyl-3-hydroxy-butyryl-CoA ⇌ NADH + H+ + 2-Methylacetoacetyl-CoA  (cytosol)
   Genes: 1423757_._3_._peg_._1601 or 1423757_._3_._peg_._1601

2. acetyl-CoA:propanoyl-CoA 2-C-acetyltransferase, EC 2.3.1.16, 2.3.1.9
   Acetyl-CoA + Propionyl-CoA ⇌ CoA + 2-Methylacetoacetyl-CoA  (cytosol)
   Genes: 1423757_._3_._peg_._1003

3. L-Isoleucine:2-oxoglutarate aminotransferase, EC 2.6.1.42
   2-Oxoglutarate + L-Isoleucine ⇌ L-Glutamate + 3MOP  (cytosol)
   Genes: 1423757_._3_._peg_._2026 or 1423757_._3_._peg_._2027

4. L-Valine:2-oxoglutarate aminotransferase, EC 2.6.1.42, 2.6.1.6
   2-Oxoglutarate + L-Valine ⇌ L-Glutamate + 3-Methyl-2-oxobutanoate  (cytosol)
   Genes: 1423757_._3_._peg_._2026 or 1423757_._3_._peg_._2027

5. L-Leucine:2-oxoglutarate aminotransferase, EC 2.6.1.42, 2.6.1.6, 2.6.1.67
   2-Oxoglutarate + L-Leucine ⇌ L-Glutamate + 4MOP  (cytosol)
   Genes: 1423757_._3_._peg_._2026 or 1423757_._3_._peg_._2027

Subsystem: Valine, leucine and isoleucine degradation